A KEGG organism pathway
Organism: Selenomonas sp. TAMA-11512 (Prokaryotes > Bacteria > other Bacillota > Selenomonas)
Derived from the reference map by orthology, which does not show that the pathway is active here.
Only part of this genome's gene assignments is listed here.

Genes
* mraY (TAMA11512_04730): (GenBank) phospho-N-acetylmuramoyl-pentapeptide-transferase [K01000; EC 2.7.8.13]
* alr (TAMA11512_16500): (GenBank) alanine racemase [K01775; EC 5.1.1.1]
* TAMA11512_04770: D-alanine--D-alanine ligase [K01921; EC 6.3.2.4]
* murG (TAMA11512_04750): (GenBank) undecaprenyldiphospho-muramoylpentapeptide beta-N-acetylglucosaminyltransferase [K02563; EC 2.4.1.227]

Name of this pathway: Vancomycin resistance - Selenomonas sp. TAMA-11512
KEGG pathway selm01502
Class: Human Diseases > Drug resistance: antimicrobial
